One subsystem of Model Exported from COBRA Toolbox (hongzhonglu/yeast_GEM_multi_omics_analysis), a genome-scale metabolic model of Saccharomyces cerevisiae S288C: 6 reactions and 5 genes.

reaction | equation | compartment | EC | gene rule | PMID
(R,R)-butanediol dehydrogenase | (R,R)-2,3-butanediol + NAD ⇌ (R)-acetoin + H+ + NADH | cytoplasm | - | BDH1 [YAL060W] | -
acetaldehyde condensation | 2 acetaldehyde → (R)-acetoin | cytoplasm | - | PDC6 [YGR087C] or PDC1 [YLR044C] or PDC5 [YLR134W] | -
(R)-Acetoin:NAD+ oxidoreductase | H+ + NADH + diacetyl → (R)-acetoin + NAD | cytoplasm | - | BDH2 [YAL061W] | -
Probable diacetyl reductase [(R)-acetoin forming] 2 (EC 1.1.1.303) | NAD + (R)-acetoin ⇌ H+ + diacetyl + NADH | cytoplasm | - | BDH2 [YAL061W] | -
Acetoacetate:CoA ligase (AMP-forming) | ATP + coenzyme A + acetoacetate → acetoacetyl-CoA + AMP + diphosphate | cytoplasm | - | - | -
meso-2,3-butanediol dehydrogenase | NAD + meso-2,3-butanediol ⇌ H+ + NADH + acetoin | cytoplasm | - | BDH2 [YAL061W] or BDH1 [YAL060W] | -

Subsystem: Butanoate metabolism